Peptidoglycan biosynthesis - Pantoea sp. SOD02
KEGG pathway panz00550
Organism: Pantoea sp. SOD02 (Prokaryotes > Bacteria > Enterobacteria > Pantoea)
The steps and any description are KEGG's general ones. This genome's genes are matched to them by orthology.
Only part of this genome's gene assignments is listed here.
Class: Metabolism > Glycan biosynthesis and metabolism

Reactions
UDP-N-acetyl-alpha-D-glucosamine => UDP-N-acetyl-3-(1-carboxyvinyl)-D-glucosamine. Phosphoenolpyruvate + UDP-N-acetyl-alpha-D-glucosamine <=> UDP-N-acetyl-3-(1-carboxyvinyl)-D-glucosamine + Orthophosphate (R00660, EC 2.5.1.7). Catalysed by UDP-N-acetylglucosamine 1-carboxyvinyltransferase: murA (NR302_02435).
UDP-N-acetyl-3-(1-carboxyvinyl)-D-glucosamine => UDP-N-acetylmuramate. UDP-N-acetylmuramate + NAD+ <=> UDP-N-acetyl-3-(1-carboxyvinyl)-D-glucosamine + NADH + H+ (R03191, EC 1.3.1.98). Catalysed by UDP-N-acetylmuramate dehydrogenase: murB (NR302_01065).
UDP-N-acetylmuramate => UDP-N-acetylmuramoyl-L-alanine. ATP + UDP-N-acetylmuramate + L-Alanine <=> ADP + Orthophosphate + UDP-N-acetylmuramoyl-L-alanine (R03193, EC 6.3.2.8). Catalysed by UDP-N-acetylmuramate--alanine ligase: murC (NR302_03680).
UDP-N-acetylmuramoyl-L-alanine => UDP-N-acetylmuramoyl-L-alanyl-D-glutamate. ATP + UDP-N-acetylmuramoyl-L-alanine + D-Glutamate <=> ADP + Orthophosphate + UDP-N-acetylmuramoyl-L-alanyl-D-glutamate (R02783, EC 6.3.2.9). Catalysed by UDP-N-acetylmuramoylalanine--D-glutamate ligase: murD (NR302_03665).
UDP-N-acetylmuramoyl-L-alanyl-gamma-D-glutamyl-L-lysine + D-Alanyl-D-alanine => UDPMurNAc(oyl-L-Ala-D-gamma-Glu-L-Lys-D-Ala-D-Ala). ATP + UDP-N-acetylmuramoyl-L-alanyl-gamma-D-glutamyl-L-lysine + D-Alanyl-D-alanine <=> ADP + Orthophosphate + UDPMurNAc(oyl-L-Ala-D-gamma-Glu-L-Lys-D-Ala-D-Ala) (R04573, EC 6.3.2.10). Catalysed by UDP-N-acetylmuramoyl-tripeptide--D-alanyl-D-alanine ligase: murF (NR302_03655).
UDPMurNAc(oyl-L-Ala-D-gamma-Glu-L-Lys-D-Ala-D-Ala) + di-trans,poly-cis-Undecaprenyl phosphate => MurAc(oyl-L-Ala-D-gamma-Glu-L-Lys-D-Ala-D-Ala)-diphospho-undecaprenol. UDPMurNAc(oyl-L-Ala-D-gamma-Glu-L-Lys-D-Ala-D-Ala) + di-trans,poly-cis-Undecaprenyl phosphate <=> UMP + MurAc(oyl-L-Ala-D-gamma-Glu-L-Lys-D-Ala-D-Ala)-diphospho-undecaprenol (R05629, EC 2.7.8.13). Catalysed by phospho-N-acetylmuramoyl-pentapeptide-transferase: mraY (NR302_03660).
MurAc(oyl-L-Ala-D-gamma-Glu-L-Lys-D-Ala-D-Ala)-diphospho-undecaprenol => Undecaprenyl-diphospho-N-acetylmuramoyl-(N-acetylglucosamine)-L-alanyl-gamma-D-glutamyl-L-lysyl-D-alanyl-D-alanine. MurAc(oyl-L-Ala-D-gamma-Glu-L-Lys-D-Ala-D-Ala)-diphospho-undecaprenol + UDP-N-acetyl-alpha-D-glucosamine <=> Undecaprenyl-diphospho-N-acetylmuramoyl-(N-acetylglucosamine)-L-alanyl-gamma-D-glutamyl-L-lysyl-D-alanyl-D-alanine + UDP (R05662, EC 2.4.1.227). Catalysed by UDP-N-acetylglucosamine--N-acetylmuramyl-(pentapeptide) pyrophosphoryl-undecaprenol N-acetylglucosamine transferase: murG (NR302_03675).
UDP-N-acetylmuramoyl-L-alanyl-D-glutamate => UDP-N-acetylmuramoyl-L-alanyl-gamma-D-glutamyl-meso-2,6-diaminopimelate. ATP + UDP-N-acetylmuramoyl-L-alanyl-D-glutamate + meso-2,6-Diaminoheptanedioate <=> ADP + Orthophosphate + UDP-N-acetylmuramoyl-L-alanyl-gamma-D-glutamyl-meso-2,6-diaminopimelate (R02788, EC 6.3.2.13). Catalysed by UDP-N-acetylmuramoyl-L-alanyl-D-glutamate--2,6-diaminopimelate ligase: murE (NR302_03650).
UDP-N-acetylmuramoyl-L-alanyl-gamma-D-glutamyl-meso-2,6-diaminopimelate + D-Alanyl-D-alanine => UDP-N-acetylmuramoyl-L-alanyl-D-glutamyl-6-carboxy-L-lysyl-D-alanyl-D-alanine. ATP + UDP-N-acetylmuramoyl-L-alanyl-gamma-D-glutamyl-meso-2,6-diaminopimelate + D-Alanyl-D-alanine <=> ADP + Orthophosphate + UDP-N-acetylmuramoyl-L-alanyl-D-glutamyl-6-carboxy-L-lysyl-D-alanyl-D-alanine (R04617, EC 6.3.2.10). Catalysed by UDP-N-acetylmuramoyl-tripeptide--D-alanyl-D-alanine ligase: murF.
UDP-N-acetylmuramoyl-L-alanyl-D-glutamyl-6-carboxy-L-lysyl-D-alanyl-D-alanine + di-trans,poly-cis-Undecaprenyl phosphate => Undecaprenyl-diphospho-N-acetylmuramoyl-L-alanyl-D-glutamyl-meso-2,6-diaminopimeloyl-D-alanyl-D-alanine. UDP-N-acetylmuramoyl-L-alanyl-D-glutamyl-6-carboxy-L-lysyl-D-alanyl-D-alanine + di-trans,poly-cis-Undecaprenyl phosphate <=> UMP + Undecaprenyl-diphospho-N-acetylmuramoyl-L-alanyl-D-glutamyl-meso-2,6-diaminopimeloyl-D-alanyl-D-alanine (R05630, EC 2.7.8.13). Catalysed by phospho-N-acetylmuramoyl-pentapeptide-transferase: mraY.
Undecaprenyl-diphospho-N-acetylmuramoyl-L-alanyl-D-glutamyl-meso-2,6-diaminopimeloyl-D-alanyl-D-alanine => Undecaprenyl-diphospho-N-acetylmuramoyl-(N-acetylglucosamine)-L-alanyl-D-glutamyl-meso-2,6-diaminopimeloyl-D-alanyl-D-alanine. Undecaprenyl-diphospho-N-acetylmuramoyl-L-alanyl-D-glutamyl-meso-2,6-diaminopimeloyl-D-alanyl-D-alanine + UDP-N-acetyl-alpha-D-glucosamine <=> Undecaprenyl-diphospho-N-acetylmuramoyl-(N-acetylglucosamine)-L-alanyl-D-glutamyl-meso-2,6-diaminopimeloyl-D-alanyl-D-alanine + UDP (R05032, EC 2.4.1.227). Catalysed by UDP-N-acetylglucosamine--N-acetylmuramyl-(pentapeptide) pyrophosphoryl-undecaprenol N-acetylglucosamine transferase: murG.
UDP-N-acetyl-3-(1-carboxyvinyl)-D-glucosamine => UDP-N-acetylmuramate. UDP-N-acetylmuramate + NADP+ <=> UDP-N-acetyl-3-(1-carboxyvinyl)-D-glucosamine + NADPH + H+ (R03192, EC 1.3.1.98). Catalysed by UDP-N-acetylmuramate dehydrogenase: murB.
D-Alanine <=> D-Alanyl-D-alanine. ATP + 2 D-Alanine <=> ADP + Orthophosphate + D-Alanyl-D-alanine (R01150, EC 6.3.2.4). Catalysed by D-alanine-D-alanine ligase: ddlA (NR302_16805).
trans,trans-Farnesyl diphosphate => di-trans,poly-cis-Undecaprenyl diphosphate. trans,trans-Farnesyl diphosphate + 8 Isopentenyl diphosphate <=> di-trans,poly-cis-Undecaprenyl diphosphate + 8 Diphosphate (R06447, EC 2.5.1.31). Catalysed by undecaprenyl diphosphate synthase: ispU (NR302_04065).
di-trans,poly-cis-Undecaprenyl diphosphate => di-trans,poly-cis-Undecaprenyl phosphate. di-trans,poly-cis-Undecaprenyl diphosphate + H2O <=> di-trans,poly-cis-Undecaprenyl phosphate + Orthophosphate (R05627, EC 3.6.1.27). Catalysed by undecaprenyl-diphosphatase: bacA (NR302_16365); undecaprenyl-diphosphatase: NR302_20705.

Other genes on the map
NR302_15265: penicillin-binding transpeptidase domain-containing protein [K03587; EC 3.4.16.4]
ftsW (NR302_03670): peptidoglycan glycosyltransferase [K03588; EC 2.4.99.28]
mtgA (NR302_02345): peptidoglycan glycosyltransferase [K03814; EC 2.4.99.28]
mrcB (NR302_03950): penicillin-binding protein 1B [K05365; EC 2.4.99.28, 3.4.16.4]
mrcA (NR302_18010): penicillin-binding protein 1A [K05366; EC 2.4.99.28, 3.4.16.4]
pbpC (NR302_14110): penicillin-binding protein 1C [K05367; EC 2.4.99.28]
mrdA (NR302_05610): penicillin-binding protein 2 [K05515; EC 3.4.16.4]
mrdA (NR302_15985): penicillin-binding protein 2 [K05515; EC 3.4.16.4]
mrdB (NR302_05605): peptidoglycan glycosyltransferase [K05837; EC 2.4.99.28]
